Tyrosine metabolism in Gardnerella vaginalis
Subsystem of 2702.435 (emmamglass/bacterialvaginosis_interactions), a genome-scale metabolic model of Gardnerella vaginalis. It holds 5 reactions and 5 genes.
The model file names no subsystems; reactions are grouped by the subsystem or pathway that their identifiers have in BiGG, VMH, KEGG or MetaCyc, so a group may be only a fragment of its pathway.
Identifiers like gvg:HMPREF0421_20841 are KEGG genes, often of other species, which seem to stand in for this genome's matching genes.

1. 3,4-Dihydroxyphenylglycolaldehyde Reductase, EC 1.1.1.1
   3,4-Dihydroxymandelaldehyde + NADH + H+ <-> 3,4-Dihydroxyphenylethyleneglycol + NAD  (cytosol)
   Genes: gvg:HMPREF0421_20841 or gvg:HMPREF0421_21285

2. 3-(4-Hydroxyphenyl)pyruvate keto-enol-isomerase, EC 5.3.2.1
   p-hydroxyphenylpyruvate -> 4-Hydroxy-enol-phenylpyruvate  (cytosol)
   Genes: nop:Nos7524_1812

3. 5-Oxopent-3-ene-1,2,5-tricarboxylate carboxy-lyase, EC 4.1.1.68
   5-Carboxy-2-oxohept-3-enedioate + H+ -> 2-Hydroxyhepta-2,4-dienedioate + CO2  (cytosol)
   Genes: aad:TC41_0457

4. rxn02885, EC 5.3.2.M1, 5.3.3.-
   2-Oxohept-3-enedioate <-> 2-Hydroxyhepta-2,4-dienedioate  (cytosol)
   Genes: aad:TC41_0457

5. 3,4-Dihydroxy-L-Phenylalanine:Oxygen 4,5-Oxidoreductase (Recyclizing), EC 1.13.11.-, 1.13.11.29
   L-Dopa + O2 -> 4-(L-Alanin-3-yl)-2-hydroxy-cis,cis-muconate 6-semialdehyde + H+  (cytosol)
   Genes: mtv:RVBD_0781

Genes: gvg:HMPREF0421_20841, gvg:HMPREF0421_21285, nop:Nos7524_1812, aad:TC41_0457, mtv:RVBD_0781